Tyrosine, Tryptophan, and Phenylalanine Metabolism in Clostridium fimetarium DSM 9179
Subsystem of EMBL GEMs Clostridium fimetarium DSM 9179, a genome-scale metabolic model of Clostridium fimetarium DSM 9179. It holds 22 reactions and 30 genes.
The model file names no subsystems; reactions are grouped by the subsystem or pathway that their identifiers have in BiGG, VMH, KEGG or MetaCyc, so a group may be only a fragment of its pathway.

- D-Erythrose 4-phosphate + H2O + Phosphoenolpyruvate → 2-Dehydro-3-deoxy-D-arabino-heptonate 7-phosphate + Phosphate in the cytosol. 3-deoxy-D-arabino-heptulosonate 7-phosphate synthetase (EC 2.5.1.54), encoded by WP_092453446.1 or WP_092455598.1.
- 2-Dehydro-3-deoxy-D-arabino-heptonate 7-phosphate → 3-Dehydroquinate + Phosphate in the cytosol. 3-dehydroquinate synthase (EC 4.2.3.4), encoded by WP_092454002.1.
- 3-Dehydroquinate → 3-Dehydroshikimate + H2O in the cytosol. 3-dehydroquinate dehydratase, irreversible (EC 4.2.1.10), encoded by WP_092450374.1 or WP_092454754.1.
- 3-Dehydroshikimate + H+ + NADPH ⇌ NADP+ + Shikimate in the cytosol. Shikimate dehydrogenase (EC 1.1.1.282), encoded by WP_092450372.1.
- ATP + Shikimate → ADP + H+ + Shikimate 5-phosphate in the cytosol. Shikimate kinase (EC 2.7.1.71), encoded by WP_092450958.1 or WP_092451305.1.
- Phosphoenolpyruvate + Shikimate 5-phosphate ⇌ 5-O-(1-Carboxyvinyl)-3-phosphoshikimate + Phosphate in the cytosol. 3-phosphoshikimate 1-carboxyvinyltransferase (EC 2.5.1.19), encoded by WP_092453835.1.
- 5-O-(1-Carboxyvinyl)-3-phosphoshikimate → Chorismate + Phosphate in the cytosol. Chorismate synthase (EC 4.2.3.5), encoded by WP_092454749.1.
- Chorismate + L-Glutamine → Anthranilate + L-Glutamate + H+ + Pyruvate in the cytosol. Anthranilate synthase (EC 4.1.3.27), encoded by WP_092453626.1 or WP_092455606.1 or (WP_092455606.1 and WP_092455608.1).
- Anthranilate + 5-Phospho-alpha-D-ribose 1-diphosphate → Diphosphate + N-(5-Phospho-D-ribosyl)anthranilate in the cytosol. Anthranilate phosphoribosyltransferase (EC 2.4.2.18), encoded by WP_092453332.1 or WP_092455606.1.
- N-(5-Phospho-D-ribosyl)anthranilate → 1-(2-Carboxyphenylamino)-1-deoxy-D-ribulose 5-phosphate in the cytosol. Phosphoribosylanthranilate isomerase (irreversible) (EC 5.3.1.24), encoded by WP_092455604.1.
- 1-(2-Carboxyphenylamino)-1-deoxy-D-ribulose 5-phosphate + H+ → C'-(3-Indolyl)-glycerol 3-phosphate + CO2 + H2O in the cytosol. Indole-3-glycerol-phosphate synthase (EC 4.1.1.48), encoded by WP_092455805.1.
- C'-(3-Indolyl)-glycerol 3-phosphate + L-Serine → Glyceraldehyde 3-phosphate + H2O + L-Tryptophan in the cytosol. Tryptophan synthase (indoleglycerol phosphate) (EC 4.2.1.20), encoded by WP_092455600.1 and WP_092455602.1.
- C'-(3-Indolyl)-glycerol 3-phosphate → Glyceraldehyde 3-phosphate + Indole in the cytosol. Tryptophan synthase (indoleglycerol phosphate) (EC 4.2.1.20), encoded by WP_092455600.1.
- Indole + L-Serine → H2O + L-Tryptophan in the cytosol. Tryptophan synthase (indole) (EC 4.2.1.20), encoded by WP_092452947.1 or WP_092455602.1.
- 2-Oxoglutarate + L-Phenylalanine ⇌ L-Glutamate + Phenylpyruvate in the cytosol. Phenylalanine transaminase (EC 2.6.1.9), encoded by WP_092449489.1 or WP_092452797.1 or WP_092453246.1 or WP_092454661.1 or WP_092455083.1 or WP_092455585.1.
- 2-Oxoglutarate + L-Tyrosine ⇌ 3-(4-Hydroxyphenyl)pyruvate + L-Glutamate in the cytosol. Tyrosine transaminase (EC 2.6.1.1, 2.6.1.5, 2.6.1.57), encoded by WP_092449489.1 or WP_092452797.1 or WP_092453246.1 or WP_092454661.1 or WP_092455083.1 or WP_092455585.1.
- 3-(4-Hydroxyphenyl)pyruvate + CoA + Ferredoxin (oxidized form 4:2) ⇌ CO2 + H+ + 4 Hydroxyphenylacetyl CoA C29H42N7O18P3S + Ferredoxin (reduced form 4:2) in the cytosol. Indolepyruvate ferredoxin oxidoreductase (hydroxyphenylpyvurate), encoded by WP_092454827.1 and WP_092454829.1.
- CoA + Phenylpyruvate + Ferredoxin (oxidized form 4:2) ⇌ CO2 + H+ + Phenylacetyl-CoA + Ferredoxin (reduced form 4:2) in the cytosol. Indolepyruvate ferredoxin oxidoreductase (phenylpyvurate), encoded by WP_092454827.1 and WP_092454829.1.
- CoA + Indolepyruvate + Ferredoxin (oxidized form 4:2) ⇌ CO2 + H+ + Ferredoxin (reduced form 4:2) + S-2-(indol-3-yl)acetyl-CoA in the cytosol. Indolepyruvate ferredoxin oxidoreductase, encoded by WP_092454827.1 and WP_092454829.1.
- Chorismate → Prephenate in the cytosol. Chorismate mutase (EC 5.4.99.5), encoded by WP_092450267.1 or WP_092455538.1 or WP_092455598.1.
- NAD+ + Prephenate → 3-(4-Hydroxyphenyl)pyruvate + CO2 + NADH in the cytosol. Prephenate dehydrogenase (EC 1.3.1.12), encoded by WP_092453836.1.
- H+ + Prephenate → CO2 + H2O + Phenylpyruvate in the cytosol. Prephenate dehydratase (EC 4.2.1.91), encoded by WP_092450267.1.